D-Alanine metabolism in Mycobacterium kubicae
Subsystem of 120959.22 (emmamglass/ProbioticsAndWomensHealth), a genome-scale metabolic model of Mycobacterium kubicae. It holds 3 reactions and 5 genes.
The model file names no subsystems; reactions are grouped by the subsystem or pathway that their identifiers have in BiGG, VMH, KEGG or MetaCyc, so a group may be only a fragment of its pathway.
The model names genes by KEGG entries, such as cbq:AL705_02610. These are probably homologs, not this organism's own genes.

1. ALAR (rxn38030_c), EC 5.1.1.1
   L-Alanine ⇌ D-Alanine  (cytosol)
   Genes: cbq:AL705_02610 or rrs:RoseRS_2559 or mcx:BN42_50082

2. ALAALAr (rxn38070_c), EC 6.3.2.4
   ATP + 2 D-Alanine → ADP + Phosphate + H+ + Ala-Ala  (cytosol)
   Genes: mshg:MSG_01592

3. D-Alanine:poly(ribitol phosphate) ligase (AMP-forming) (rxn06227_c), EC 6.1.1.13
   (Ribitol phosphate)n + ATP + D-Alanine ⇌ O-D-Alanyl-poly(ribitol phosphate) + PPi + AMP + H+  (cytosol)
   Genes: mxe:MYXE_01140